One subsystem of Path2Models BMID000000141137, a genome-scale metabolic model of Thermodesulfovibrio yellowstonii (strain ATCC 51303 / DSM 11347 / YP87): 14 reactions and 15 genes.
The model assigns no subsystems; reactions are grouped by the KEGG pathway of their KEGG reaction, so a group may be only a fragment of its pathway. Arrows are two-way because the pipeline did not curate directions.

1. ATP:D-fructose-6-phosphate 1-phosphotransferase, EC 2.7.1.11
   H(+) + D-fructofuranose 1,6-bisphosphate(4-) + ADP <=> ATP + beta-D-fructofuranose 6-phosphate(2-)  (intracellular)
   Genes: pfp [THEYE_A1948] or glpX [THEYE_A0376]

2. D-Fructose-1,6-bisphosphate 1-phosphohydrolase, EC 3.1.3.11
   H2O + D-fructofuranose 1,6-bisphosphate(4-) <=> beta-D-fructofuranose 6-phosphate(2-) + phosphate  (intracellular)
   Genes: glpX [THEYE_A0376] or pfp [THEYE_A1948]

3. alpha-D-Glucose 6-phosphate ketol-isomerase, EC 5.3.1.9
   beta-D-fructofuranose 6-phosphate(2-) <=> alpha-D-glucose 6-phosphate(2-)  (intracellular)
   Genes: THEYE_RS00745 [THEYE_A0152]

4. alpha-D-Glucose 6-phosphate ketol-isomerase, EC 5.1.3.15, 5.3.1.9
   alpha-D-glucose 6-phosphate(2-) <=> beta-D-glucose 6-phosphate(2-)  (intracellular)
   Genes: THEYE_RS00745 [THEYE_A0152]

5. D-Fructose 6-phosphate:D-glyceraldehyde-3-phosphate glycolaldehyde transferase, EC 2.2.1.1
   D-xylulose 5-phosphate(2-) + D-erythrose 4-phosphate(2-) <=> D-glyceraldehyde 3-phosphate + beta-D-fructofuranose 6-phosphate(2-)  (intracellular)
   Genes: THEYE_RS04705 [THEYE_A0954] or THEYE_RS07335 [THEYE_A1485] or THEYE_RS07340 [THEYE_A1486] or THEYE_RS07510 [THEYE_A1520]

6. Sedoheptulose-7-phosphate:D-glyceraldehyde-3-phosphate glycolaldehyde transferase, EC 2.2.1.1
   sedoheptulose 7-phosphate(2-) + D-glyceraldehyde 3-phosphate <=> D-xylulose 5-phosphate(2-) + D-ribose 5-phosphate  (intracellular)
   Genes: THEYE_RS04705 [THEYE_A0954] or THEYE_RS07335 [THEYE_A1485] or THEYE_RS07340 [THEYE_A1486] or THEYE_RS07510 [THEYE_A1520]

7. ATP:D-ribose-5-phosphate diphosphotransferase, EC 2.7.6.1
   H(+) + AMP + 5-phosphoribosyl diphosphate <=> ATP + D-ribose 5-phosphate  (intracellular)
   Genes: THEYE_RS07190 [THEYE_A1455]

8. D-ribose-5-phosphate aldose-ketose-isomerase, EC 5.3.1.20, 5.3.1.6
   D-ribulose 5-phosphate(2-) <=> D-ribose 5-phosphate  (intracellular)
   Genes: rpiB [THEYE_A1386]

9. D-Ribose 1,5-phosphomutase, EC 5.4.2.2, 5.4.2.7
   alpha-D-ribose 1-phosphate(2-) <=> D-ribose 5-phosphate  (intracellular)
   Genes: THEYE_RS00460 [THEYE_A0095]

10. D-Ribulose-5-phosphate 3-epimerase, EC 5.1.3.1
   D-xylulose 5-phosphate(2-) <=> D-ribulose 5-phosphate(2-)  (intracellular)
   Genes: rpe [THEYE_A0324]

11. sedoheptulose-7-phosphate:D-glyceraldehyde-3-phosphate glyceronetransferase, EC 2.2.1.2
   D-erythrose 4-phosphate(2-) + beta-D-fructofuranose 6-phosphate(2-) <=> sedoheptulose 7-phosphate(2-) + D-glyceraldehyde 3-phosphate  (intracellular)
   Genes: fsa [THEYE_A0167]

12. D-glyceraldehyde 3-phosphate:NADP+ oxidoreductase, EC 1.2.1.9
   H2O + NADP(+) + D-glyceraldehyde 3-phosphate <=> 2 H(+) + 3-phospho-D-glycerate + NADPH  (intracellular)
   Genes: THEYE_RS00525 [THEYE_A0109] or THEYE_RS02935 [THEYE_A0591] or THEYE_RS08395 [THEYE_A1699]

13. ADP:D-fructose-6-phosphate 1-phosphotransferase, EC 2.7.1.146
   H(+) + AMP + D-fructofuranose 1,6-bisphosphate(4-) <=> ADP + beta-D-fructofuranose 6-phosphate(2-)  (intracellular)
   Genes: glpX [THEYE_A0376] or pfp [THEYE_A1948]

14. glyceraldehyde ferredoxin oxidoreductase, EC 1.2.7.5
   H(+) + reduced ferredoxin + D-glycerate <=> oxidized ferredoxin + H2O + D-glyceraldehyde  (intracellular)
   Genes: THEYE_RS00525 [THEYE_A0109] or THEYE_RS02935 [THEYE_A0591] or THEYE_RS08395 [THEYE_A1699]

Genes: pfp, glpX, THEYE_RS00745, THEYE_RS07190, THEYE_RS04705, THEYE_RS07335, THEYE_RS07340, THEYE_RS07510, rpiB, rpe, fsa, THEYE_RS00460, THEYE_RS00525, THEYE_RS02935, THEYE_RS08395

Subsystem: Pentose phosphate pathway